A KEGG organism pathway
Organism: Lactococcus lactis subsp. lactis IO-1 (Prokaryotes > Bacteria > Bacilli > Lactococcus)
Projected from a reference pathway through KEGG orthologs, so not all of it need apply to this organism.

[Reactions]
L-Tyrosine <=> 3-(4-Hydroxyphenyl)pyruvate. L-Tyrosine + 2-Oxoglutarate <=> 3-(4-Hydroxyphenyl)pyruvate + L-Glutamate (R00734, EC 2.6.1.9). Catalysed by histidinol-phosphate aminotransferase: hisC (lilo_1094).
3,4-Dihydroxyphenylethyleneglycol <=> 3,4-Dihydroxymandelaldehyde. 3,4-Dihydroxyphenylethyleneglycol + NAD+ <=> 3,4-Dihydroxymandelaldehyde + NADH + H+ (R04880, EC 1.1.1.1). Catalysed by acetaldehyde dehydrogenase / alcohol dehydrogenase: adhE (lilo_2129); alcohol dehydrogenase, propanol-preferring: adhA (lilo_1790).

The pathway described above: Tyrosine metabolism - Lactococcus lactis subsp. lactis IO-1
KEGG pathway lls00350
Class: Metabolism > Amino acid metabolism
